HOT1A3_DRAM_genome_annotated_KO_2023_05_03_10_00_30_gapfill_model_SEED_model (wosnat/HOT1A3-model): Transport
Organism: an organism or community that the file does not name
55 reactions.
The model file names no subsystems; reactions are grouped by the subsystem or pathway that their identifiers have in BiGG, VMH, KEGG or MetaCyc, so a group may be only a fragment of its pathway.

- H2O [extracellular_0] <=> H2O [cytosol_0]. H2Ot5, encoded by unknown gene.
- O2 [extracellular_0] => O2 [cytosol_0]. O2 transport via diffusion, encoded by unknown gene.
- CO2 [extracellular_0] <=> CO2 [cytosol_0]. CO2 transporter via diffusion, encoded by unknown gene.
- 4.5 H+ [cytosol_0] + NADH [cytosol_0] + Ubiquinone-8 [cytosol_0] => NAD [cytosol_0] + 3.5 H+ [extracellular_0] + Ubiquinol-8 [cytosol_0]. NADH dehydrogenase (ubiquinone-8 & 3.5 protons) (EC 1.6.5.3), encoded by unknown gene.
- Acetate [cytosol_0] + H+ [cytosol_0] => H+ [extracellular_0] + Acetate [extracellular_0]. acetate reversible transport via proton symport (EC 2.A.1.13.-), encoded by unknown gene.
- D-Glucose [extracellular_0] + Phosphoenolpyruvate [cytosol_0] => Pyruvate [cytosol_0] + D-glucose-6-phosphate [cytosol_0]. D glucose transport via PEP Pyr PTS, encoded by unknown gene.
- H2O [cytosol_0] + ATP [cytosol_0] + Mg [extracellular_0] => ADP [cytosol_0] + Phosphate [cytosol_0] + H+ [cytosol_0] + Mg [cytosol_0]. Mg2 plus importing ATPase (EC 3.6.3.2, 7.2.2.m), encoded by unknown gene.
- H2O [cytosol_0] + ATP [cytosol_0] + fe3 [extracellular_0] => ADP [cytosol_0] + Phosphate [cytosol_0] + H+ [cytosol_0] + fe3 [cytosol_0]. ATP phosphohydrolase ferric ion transporting (EC 3.6.3.30, 7.2.2.e), encoded by unknown gene.
- Methanol [extracellular_0] <=> Methanol [cytosol_0]. Methanol diffusion, encoded by unknown gene.
- H+ [extracellular_0] + L-Glutamate [extracellular_0] <=> L-Glutamate [cytosol_0] + H+ [cytosol_0]. GLUt2, encoded by unknown gene.
- Niacin [extracellular_0] <=> Niacin [cytosol_0]. Nicotinate transport Plasma membrane, encoded by unknown gene.
- H+ [extracellular_0] + Glycine [extracellular_0] <=> Glycine [cytosol_0] + H+ [cytosol_0]. glycine transport in/out via proton symport (EC 2.A.3.1.-), encoded by unknown gene.
- BIOT [extracellular_0] + H+ [extracellular_0] <=> H+ [cytosol_0] + BIOT [cytosol_0]. Biotin uptake, encoded by unknown gene.
- Folate [extracellular_0] + H+ [extracellular_0] <=> H+ [cytosol_0] + Folate [cytosol_0]. folate transport via proton simport, encoded by unknown gene.
- L-Leucine [extracellular_0] + H+ [extracellular_0] <=> L-Leucine [cytosol_0] + H+ [cytosol_0]. Branched chain amino acid:H+ symporter (Leucine), encoded by unknown gene.
- H+ [extracellular_0] + L-Threonine [extracellular_0] <=> L-Threonine [cytosol_0] + H+ [cytosol_0]. THRt2, encoded by unknown gene.
- H+ [extracellular_0] + L-Methionine [extracellular_0] <=> L-Methionine [cytosol_0] + H+ [cytosol_0]. L-methionine reversible transport via proton symport, encoded by unknown gene.
- Heme [extracellular_0] + ATP [cytosol_0] + H2O [cytosol_0] <=> ADP [cytosol_0] + Phosphate [cytosol_0] + Heme [cytosol_0] + H+ [cytosol_0]. Heme transport via ABC system, encoded by unknown gene.
- L-Aspartate [extracellular_0] + H+ [extracellular_0] <=> H+ [cytosol_0] + L-Aspartate [cytosol_0]. Aspartate-H+ symport, encoded by unknown gene.
- L-Glutamine [extracellular_0] + H+ [extracellular_0] <=> L-Glutamine [cytosol_0] + H+ [cytosol_0]. L-glutamine reversible transport via proton symport, encoded by unknown gene.
- L-Serine [extracellular_0] + H+ [extracellular_0] <=> H+ [cytosol_0] + L-Serine [cytosol_0]. SERt2 (EC 2.A.42.-.-), encoded by unknown gene.
- L-Tyrosine [extracellular_0] + H+ [extracellular_0] <=> L-Tyrosine [cytosol_0] + H+ [cytosol_0]. TYRt6 (EC 2.A.3.1.-), encoded by unknown gene.
- L-Lysine [cytosol_0] + H+ [extracellular_0] <=> H+ [cytosol_0] + L-Lysine [extracellular_0]. L lysine transport out via proton antiport reversible, encoded by unknown gene.
- H+ [extracellular_0] + L-Phenylalanine [extracellular_0] <=> L-Phenylalanine [cytosol_0] + H+ [cytosol_0]. PHEt6 (EC 2.A.3.1.-), encoded by unknown gene.
- H+ [extracellular_0] + Thiamin [extracellular_0] <=> Thiamin [cytosol_0] + H+ [cytosol_0]. Thiamine transporter, encoded by unknown gene.
- H+ [extracellular_0] + Putrescine [extracellular_0] <=> H+ [cytosol_0] + Putrescine [cytosol_0]. Transport of putrescine extracellular, encoded by unknown gene.
- Pyridoxal [extracellular_0] <=> Pyridoxal [cytosol_0]. Pyridoxal transport, encoded by unknown gene.
- H+ [extracellular_0] + L-Cysteine [extracellular_0] <=> L-Cysteine [cytosol_0] + H+ [cytosol_0]. L-cysteine reversible transport via proton symport, encoded by unknown gene.
- H+ [extracellular_0] + L-Asparagine [extracellular_0] <=> L-Asparagine [cytosol_0] + H+ [cytosol_0]. L-asparagine transport in via proton symport, encoded by unknown gene.
- H+ [extracellular_0] + L-Isoleucine [extracellular_0] <=> L-Isoleucine [cytosol_0] + H+ [cytosol_0]. Branched chain amino acid:H+ symporter (Isoleucine), encoded by unknown gene.
- H+ [extracellular_0] + L-Alanine [extracellular_0] <=> L-Alanine [cytosol_0] + H+ [cytosol_0]. L-alanine transport in via proton symport, encoded by unknown gene.
- L-Tryptophan [extracellular_0] + H+ [extracellular_0] <=> L-Tryptophan [cytosol_0] + H+ [cytosol_0]. L-tryptophan transport in via proton symport (EC 2.A.3.1.-), encoded by unknown gene.
- PAN [extracellular_0] + H+ [extracellular_0] <=> H+ [cytosol_0] + PAN [cytosol_0]. Pantothenate reversible transport via proton symport, encoded by unknown gene.
- H2O [cytosol_0] + ATP [cytosol_0] + Cbl [extracellular_0] <=> H+ [cytosol_0] + Phosphate [cytosol_0] + Cbl [cytosol_0] + ADP [cytosol_0]. Cob(1)alamin transport via ABC system (periplasm) (EC 3.6.3.33), encoded by unknown gene.
- Spermidine [cytosol_0] + H+ [extracellular_0] <=> H+ [cytosol_0] + Spermidine [extracellular_0]. spermidine transport in via proton antiport, encoded by unknown gene.
- L-Valine [extracellular_0] + H+ [extracellular_0] <=> H+ [cytosol_0] + L-Valine [cytosol_0]. L-valine transport in via proton symport, encoded by unknown gene.
- L-Histidine [extracellular_0] + H+ [extracellular_0] <=> H+ [cytosol_0] + L-Histidine [cytosol_0]. HISt2, encoded by unknown gene.
- H+ [extracellular_0] + S-Adenosyl-L-methionine [extracellular_0] <=> S-Adenosyl-L-methionine [cytosol_0] + H+ [cytosol_0]. S adenosylmethionine permease SAM3, encoded by unknown gene.
- H+ [extracellular_0] + Riboflavin [extracellular_0] <=> H+ [cytosol_0] + Riboflavin [cytosol_0]. riboflavin transport in via proton symport, encoded by unknown gene.
- L-Arginine [extracellular_0] + H+ [extracellular_0] <=> L-Arginine [cytosol_0] + H+ [cytosol_0]. ARGt2, encoded by unknown gene.
- H+ [extracellular_0] + L-Proline [extracellular_0] <=> H+ [cytosol_0] + L-Proline [cytosol_0]. L-proline transport in via proton symport, encoded by unknown gene.
- H+ [cytosol_0] + 2 Cl- [extracellular_0] => H+ [extracellular_0] + 2 Cl- [cytosol_0]. Chlorideproton antiport, encoded by unknown gene.
- Ca2+ [extracellular_0] + H+ [cytosol_0] => Ca2+ [cytosol_0] + H+ [extracellular_0]. calcium transport in/out via proton antiporter (EC 2.A.19.-.-), encoded by unknown gene.
- GTP [extracellular_0] => GTP [cytosol_0]. GTP transport via diffusion (extracellular to periplasm), encoded by unknown gene.
- Mn2+ [extracellular_0] + H+ [extracellular_0] => Mn2+ [cytosol_0] + H+ [cytosol_0]. manganese transport in via proton symport (EC 2.A.55.-.-), encoded by unknown gene.
- ATP [cytosol_0] + H2O [cytosol_0] + Cu2+ [extracellular_0] => Phosphate [cytosol_0] + ADP [cytosol_0] + Cu2+ [cytosol_0] + H+ [cytosol_0]. Copper transport via ABC system, encoded by unknown gene.
- 1,2-Diacyl-sn-glycerol dioctadecanoyl [extracellular_0] => 1,2-Diacyl-sn-glycerol dioctadecanoyl [cytosol_0]. 1,2 diacylglycerol transport via flipping (periplasm to cytoplasm, n-C18:0), encoded by unknown gene.
- K+ [extracellular_0] + H+ [cytosol_0] => K+ [cytosol_0] + H+ [extracellular_0]. potassium transport out via proton antiport (EC 2.A.37.-.-), encoded by unknown gene.
- ATP [cytosol_0] + H2O [cytosol_0] + Zn2+ [extracellular_0] => Phosphate [cytosol_0] + Zn2+ [cytosol_0] + ADP [cytosol_0] + H+ [cytosol_0]. zinc transport via ABC system (EC 3.A.1.15.-, 7.2.2.s), encoded by unknown gene.
- Na+ [extracellular_0] + Cytidine [extracellular_0] => Na+ [cytosol_0] + Cytidine [cytosol_0]. cytidine transport in via sodium symport, encoded by unknown gene.
- Thymidine [cytosol_0] + Na+ [cytosol_0] => Thymidine [extracellular_0] + Na+ [extracellular_0]. thymidine transport in via sodium symport, encoded by unknown gene.
- TTP [extracellular_0] => TTP [cytosol_0]. dTTP reversible uniport, encoded by unknown gene.
- H+ [cytosol_0] + Co2+ [extracellular_0] => Co2+ [cytosol_0] + H+ [extracellular_0]. cobalt (Co+2) transport out via proton antiport (periplasm), encoded by unknown gene.
- Ubiquinol-8 [cytosol_0] + cytochrome-bd-ox [cytosol_0] => Ubiquinone-8 [cytosol_0] + cytochrome-bd-red [cytosol_0] + 2 H+ [extracellular_0]. cytochrome-bd reductase (ubiquinol: 2 protons), encoded by unknown gene.
- 0.5 O2 [cytosol_0] + cytochrome-bd-red [cytosol_0] + 4 H+ [cytosol_0] => 2 H+ [extracellular_0] + H2O [cytosol_0] + cytochrome-bd-ox [cytosol_0]. cytochrome-bd oxidase (2 protons translocated), encoded by unknown gene.